EMBL GEMs Streptococcus equinus AG46: Citric Acid Cycle
Organism: Streptococcus equinus AG46
7 reactions and 6 genes.
The model file names no subsystems; reactions are grouped by the subsystem or pathway that their identifiers have in BiGG, VMH, KEGG or MetaCyc, so a group may be only a fragment of its pathway.

- CoA + S Succinyldihydrolipoamide -> Succinyl-CoA + Dihydrolipoamide in the cytosol. Oxoglutarate dehydrogenase (dihydrolipoamide S-succinyltransferase) (EC 2.3.1.61), encoded by WP_045798561.1.
- FADH2 + Fumarate -> FAD + Succinate in the cytosol. FRD (EC 1.3.5.1), no gene assigned.
- L-Malate + NAD+ <-> H+ + NADH + Oxaloacetate in the cytosol. Malate dehydrogenase (EC 1.1.1.37), encoded by WP_021142538.1 or WP_045798089.1.
- Acetyl-CoA + H2O + Oxaloacetate -> Citrate + CoA + H+ in the cytosol. Citrate synthase (EC 2.3.3.3), encoded by WP_045798094.1.
- Citrate <-> Isocitrate in the cytosol. Aconitase (EC 4.2.1.3), encoded by WP_045798095.1.
- Isocitrate + NADP+ <-> 2-Oxoglutarate + CO2 + NADPH in the cytosol. Isocitrate dehydrogenase (NADP) (EC 1.1.1.42), encoded by WP_045798093.1.
- Citrate -> Acetate + Oxaloacetate in the cytosol. Citrate lyase (EC 4.1.3.6), no gene assigned.